A KEGG organism pathway
Organism: Escherichia coli O104:H4 2009EL-2050 (EAEC) (Prokaryotes > Bacteria > Enterobacteria > Escherichia)
Genes are placed on KEGG's reference pathway by orthology. The organism may not use every step.

[Reactions]
* L-Tyrosine <=> 3-(4-Hydroxyphenyl)pyruvate. L-Tyrosine + 2-Oxoglutarate <=> 3-(4-Hydroxyphenyl)pyruvate + L-Glutamate (R00734, EC 2.6.1.1, 2.6.1.57, 2.6.1.9). Catalysed by aspartate aminotransferase: O3M_16680; histidinol-phosphate aminotransferase: O3M_09275; aromatic-amino-acid transaminase: O3M_23505.
* Prephenate => 3-(4-Hydroxyphenyl)pyruvate. Prephenate + NAD+ <=> 3-(4-Hydroxyphenyl)pyruvate + CO2 + NADH + H+ (R01728, EC 1.3.1.12). Catalysed by chorismate mutase / prephenate dehydrogenase: tyrA (O3M_06475).

Name of this pathway: Novobiocin biosynthesis - Escherichia coli O104:H4 2009EL-2050 (EAEC)
KEGG pathway esm00401
Class: Metabolism > Biosynthesis of other secondary metabolites
